One subsystem of AGORA2 Staphylococcus aureus subsp aureus CIG1500, a genome-scale metabolic model of Staphylococcus aureus subsp aureus CIG1500, version 2.01: 23 reactions and 14 genes.

- 2 ATP + L-glutamine + Water + Bicarbonate → 2 ADP + Carbamoyl phosphate + L-glutamate + 2 proton + hydrogenphosphate in the cytosol. Carbamoyl-Phosphate Synthase (Glutamine-Hydrolysing) (EC 6.3.5.5), encoded by 931437.3.1981_4.peg or 931437.3.1982_1.peg.
- L-aspartate + Carbamoyl phosphate → N-Carbamoyl-L-aspartate + proton + hydrogenphosphate in the cytosol. aspartate carbamoyltransferase (EC 2.1.3.2), encoded by 931437.3.1979_5.peg.
- (S)-dihydroorotate + Water ⇌ N-Carbamoyl-L-aspartate + proton in the cytosol. Dihydroorotase (EC 3.5.2.3), encoded by 931437.3.1980_6.peg.
- ATP + L-glutamine + Water + UTP → ADP + CTP + L-glutamate + 2 proton + hydrogenphosphate in the cytosol. CTP Synthase (Glutamine) (EC 6.3.4.2), encoded by 931437.3.2892_19.peg.
- (S)-dihydroorotate + Ubiquinone-8 → Orotate + Ubiquinol-8 in the cytosol. dihydoorotic acid dehydrogenase (quinone8) (EC 1.3.5.2), encoded by 931437.3.585_12.peg.
- Orotate + 5-Phospho-alpha-D-ribose 1-diphosphate → Orotidine 5-phosphate + Diphosphate in the cytosol. Orotidine-5-phosphate pyrophosphate phosphoribosyltransferase (EC 2.4.2.10), encoded by 931437.3.1984_13.peg.
- proton + Orotidine 5-phosphate → Carbon dioxide + UMP in the cytosol. Orotidine-5-Phosphate Decarboxylase (EC 4.1.1.23), encoded by 931437.3.1983_14.peg.
- (S)-dihydroorotate + Menaquinone 8 → Menaquinol 8 + Orotate in the cytosol. dihydroorotic acid (menaquinone-8) (EC 1.3.5.2), encoded by 931437.3.585_12.peg.
- ATP + Uridine → ADP + proton + UMP in the cytosol. Uridine Kinase (ATP:Uridine) (EC 2.7.1.213, 2.7.1.48), encoded by DH58_RS16705.
- Cytidine + dCTP → CMP + dCDP + proton in the cytosol. cytidine kinase (dCTP:Cytidine) (EC 2.7.1.48), encoded by DH58_RS16705.
- Cytidine + dUTP → CMP + dUDP + proton in the cytosol. cytidine kinase (dUTP:Cytidine) (EC 2.7.1.48), encoded by DH58_RS16705.
- Cytidine + dATP → CMP + dADP + proton in the cytosol. cytidine kinase (dATP:Cytidine) (EC 2.7.1.48), encoded by DH58_RS16705.
- Cytidine + dGTP → CMP + dGDP + proton in the cytosol. cytidine kinase (dGTP:Cytidine) (EC 2.7.1.48), encoded by DH58_RS16705.
- Cytidine + dTTP → CMP + dTDP + proton in the cytosol. cytidine kinase (dTTP:Cytidine) (EC 2.7.1.48), encoded by DH58_RS16705.
- GTP + Uridine → GDP + proton + UMP in the cytosol. uridine kinase (GTP:Uridine) (EC 2.7.1.48), encoded by DH58_RS16705.
- ITP(3-) + Uridine → proton + IDP(3-) + UMP in the cytosol. uridine kinase (ITP:Uridine) (EC 2.7.1.48), encoded by DH58_RS16705.
- Uridine + UTP → proton + UDP + UMP in the cytosol. uridine kinase (UTP:Uridine) (EC 2.7.1.48), encoded by DH58_RS16705.
- dCTP + Uridine → dCDP + proton + UMP in the cytosol. uridine kinase (dCTP:Uridine) (EC 2.7.1.48), encoded by DH58_RS16705.
- dUTP + Uridine → dUDP + proton + UMP in the cytosol. uridine kinase (dUTP:Uridine) (EC 2.7.1.48), encoded by DH58_RS16705.
- dATP + Uridine → dADP + proton + UMP in the cytosol. uridine kinase (dATP:Uridine) (EC 2.7.1.48), encoded by DH58_RS16705.
- dGTP + Uridine → dGDP + proton + UMP in the cytosol. uridine kinase (dGTP:Uridine) (EC 2.7.1.48), encoded by DH58_RS16705.
- dTTP + Uridine → dTDP + proton + UMP in the cytosol. uridine kinase (dTTP:Uridine) (EC 2.7.1.48), encoded by DH58_RS16705.
- alpha-D-Ribose 5-phosphate + uracil ⇌ Water + Pseudouridine 5-phosphate in the cytosol. yUMP synthetase (EC 4.2.1.70), encoded by (DH58_RS14495 and DH58_RS05000) or (DH58_RS16115 and unknown genes and DH58_RS14105 and DH58_RS17520).

Subsystem: Pyrimidine synthesis